Cardiolipin Biosynthesis CL(20:4(5Z,8Z,11Z,14Z)/16:0/22:5(7Z,10Z,13Z,16Z,19Z)/20:4(5Z,8Z,11Z,14Z)) (SMP0072004, PW073020)

Organism: Mus musculus
Category: Metabolic

Description
Cardiolipin (CL) is an important component of the inner mitochondrial membrane where it constitutes about 20% of the total lipid composition. It is essential for the optimal function of numerous enzymes that are involved in mitochondrial energy metabolism (Wikipedia). Cardiolipin biosynthesis occurs mainly in the mitochondria, but there also exists an alternative synthesis route for CDP-diacylglycerol that takes place in the endoplasmic reticulum. This second route may supplement this pathway. All membrane-localized enzymes are coloured dark green in the image. First, dihydroxyacetone phosphate (or glycerone phosphate) from glycolysis is used by the cytosolic enzyme glycerol-3-phosphate dehydrogenase [NAD(+)] to synthesize sn-glycerol 3-phosphate. Second, the mitochondrial outer membrane enzyme glycerol-3-phosphate acyltransferase esterifies an acyl-group to the sn-1 position of sn-glycerol 3-phosphate to form 1-acyl-sn-glycerol 3-phosphate (lysophosphatidic acid or LPA). Third, the enzyme 1-acyl-sn-glycerol-3-phosphate acyltransferase converts LPA into phosphatidic acid (PA or 1,2-diacyl-sn-glycerol 3-phosphate) by esterifying an acyl-group to the sn-2 position of the glycerol backbone. PA is then transferred to the inner mitochondrial membrane to continue cardiolipin synthesis. Fourth, magnesium-dependent phosphatidate cytidylyltransferase catalyzes the conversion of PA into CDP-diacylglycerol. Fifth, CDP-diacylglycerol--glycerol-3-phosphate 3-phosphatidyltransferase synthesizes phosphatidylglycerophosphate (PGP). Sixth, phosphatidylglycerophosphatase and protein-tyrosine phosphatase dephosphorylates PGP to form phosphatidylglycerol (PG). Last, cardiolipin synthase catalyzes the synthesis of cardiolipin by transferring a phosphatidyl group from a second CDP-diacylglycerol to PG. It requires a divalent metal cation cofactor.

Proteins
Glycerol-3-phosphate acyltransferase 1, mitochondrial (Gpam, Q61586); Phosphatidylglycerophosphatase and protein-tyrosine phosphatase 1 (Ptpmt1, Q66GT5); CDP-diacylglycerol--glycerol-3-phosphate 3-phosphatidyltransferase, mitochondrial (Pgs1, Q8BHF7); Phosphatidate cytidylyltransferase 2 (Cds2, Q99L43); 1-acyl-sn-glycerol-3-phosphate acyltransferase epsilon (Agpat5, Q9D1E8); Cardiolipin synthase (CMP-forming) (Crls1, Q80ZM8); Glycerol-3-phosphate dehydrogenase [NAD(+)], cytoplasmic (Gpd1, P13707)

Metabolites
Arachidonyl-CoA; CDP-DG(20:4(5Z,8Z,11Z,14Z)/16:0); CDP-DG(22:5(7Z,10Z,13Z,16Z,19Z)/20:4(5Z,8Z,11Z,14Z)); CL(20:4(5Z,8Z,11Z,14Z)/16:0/22:5(7Z,10Z,13Z,16Z,19Z)/20:4(5Z,8Z,11Z,14Z)); Coenzyme A; Cytidine monophosphate; Cytidine triphosphate; Dihydroxyacetone phosphate; Glycerol 3-phosphate; Hydrogen Ion; LPA(20:4(5Z,8Z,11Z,14Z)/0:0); NAD; NADH; PA(20:4(5Z,8Z,11Z,14Z)/16:0); PG(20:4(5Z,8Z,11Z,14Z)/16:0); PGP(20:4(5Z,8Z,11Z,14Z)/16:0); Palmityl-CoA; Phosphate; Pyrophosphate; Water

Reactions
1. NADH + Dihydroxyacetone phosphate + Hydrogen Ion => NAD + Glycerol 3-phosphate; enzyme: Glycerol-3-phosphate dehydrogenase [NAD(+)], cytoplasmic (Gpd1)
2. Arachidonyl-CoA + Glycerol 3-phosphate => Coenzyme A + LPA(20:4(5Z,8Z,11Z,14Z)/0:0); enzyme: Glycerol-3-phosphate acyltransferase 1, mitochondrial (Gpam)
3. LPA(20:4(5Z,8Z,11Z,14Z)/0:0) + Palmityl-CoA => Coenzyme A + PA(20:4(5Z,8Z,11Z,14Z)/16:0); enzyme: 1-acyl-sn-glycerol-3-phosphate acyltransferase epsilon (Agpat5)
4. Transport: PA(20:4(5Z,8Z,11Z,14Z)/16:0) [Mitochondrial Outer Membrane] => PA(20:4(5Z,8Z,11Z,14Z)/16:0) [Mitochondrial Inner Membrane]
5. Cytidine triphosphate + PA(20:4(5Z,8Z,11Z,14Z)/16:0) => Pyrophosphate + CDP-DG(20:4(5Z,8Z,11Z,14Z)/16:0); enzyme: Phosphatidate cytidylyltransferase 2 (Cds2); EC 2.7.7.41
6. Glycerol 3-phosphate + CDP-DG(20:4(5Z,8Z,11Z,14Z)/16:0) => Cytidine monophosphate + PGP(20:4(5Z,8Z,11Z,14Z)/16:0); enzyme: CDP-diacylglycerol--glycerol-3-phosphate 3-phosphatidyltransferase, mitochondrial (Pgs1); EC 2.7.8.5
7. Water + PGP(20:4(5Z,8Z,11Z,14Z)/16:0) => PG(20:4(5Z,8Z,11Z,14Z)/16:0) + Phosphate; enzyme: Phosphatidylglycerophosphatase and protein-tyrosine phosphatase 1 (Ptpmt1)
8. CDP-DG(22:5(7Z,10Z,13Z,16Z,19Z)/20:4(5Z,8Z,11Z,14Z)) + PG(20:4(5Z,8Z,11Z,14Z)/16:0) => Cytidine monophosphate + CL(20:4(5Z,8Z,11Z,14Z)/16:0/22:5(7Z,10Z,13Z,16Z,19Z)/20:4(5Z,8Z,11Z,14Z)); enzyme: Cardiolipin synthase (CMP-forming) (Crls1)

Linked pathways
Glycolysis via Dihydroxyacetone phosphate